Cardiolipin Biosynthesis CL(11:0/i-12:0/i-18:0/i-21:0) (SMP0613894)

Organism: Rattus norvegicus
Category: Metabolite Pathway / Metabolic
Propagated by homology from SMP0187091

Description:
Cardiolipin (CL) is an important component of the inner mitochondrial membrane where it constitutes about 20% of the total lipid composition. It is essential for the optimal function of numerous enzymes that are involved in mitochondrial energy metabolism (Wikipedia). Cardiolipin biosynthesis occurs mainly in the mitochondria, but there also exists an alternative synthesis route for CDP-diacylglycerol that takes place in the endoplasmic reticulum. This second route may supplement this pathway. All membrane-localized enzymes are coloured dark green in the image. First, dihydroxyacetone phosphate (or glycerone phosphate) from glycolysis is used by the cytosolic enzyme glycerol-3-phosphate dehydrogenase [NAD(+)] to synthesize sn-glycerol 3-phosphate. Second, the mitochondrial outer membrane enzyme glycerol-3-phosphate acyltransferase esterifies an acyl-group to the sn-1 position of sn-glycerol 3-phosphate to form 1-acyl-sn-glycerol 3-phosphate (lysophosphatidic acid or LPA). Third, the enzyme 1-acyl-sn-glycerol-3-phosphate acyltransferase converts LPA into phosphatidic acid (PA or 1,2-diacyl-sn-glycerol 3-phosphate) by esterifying an acyl-group to the sn-2 position of the glycerol backbone. PA is then transferred to the inner mitochondrial membrane to continue cardiolipin synthesis. Fourth, magnesium-dependent phosphatidate cytidylyltransferase catalyzes the conversion of PA into CDP-diacylglycerol. Fifth, CDP-diacylglycerol--glycerol-3-phosphate 3-phosphatidyltransferase synthesizes phosphatidylglycerophosphate (PGP). Sixth, phosphatidylglycerophosphatase and protein-tyrosine phosphatase dephosphorylates PGP to form phosphatidylglycerol (PG). Last, cardiolipin synthase catalyzes the synthesis of cardiolipin by transferring a phosphatidyl group from a second CDP-diacylglycerol to PG. It requires a divalent metal cation cofactor.

References:
PMID 15057822, PMID 22673903, PMID 15489334, PMID 15632090